One subsystem of GCA_013304445.1 (dienerlab/2026_strain_course), a genome-scale metabolic model of an organism or community that the file does not name: 9 reactions and 3 genes.

1. ATP:L-glutamate 5-phosphotransferase, EC 2.7.2.11
   ATP + L-Glutamate <-> ADP + L-Glutamyl 5-phosphate  (cytosol)
   Genes: JAAITA010000013_1_6
   KEGG R00239; MetaNetX MNXR100277

2. L-glutamate-5-semialdehyde:NADP+ 5-oxidoreductase (phosphorylating), EC 1.2.1.41
   H+ + NADPH + L-Glutamyl 5-phosphate -> Phosphate + NADP + L-Glutamate5-semialdehyde  (cytosol)
   Genes: JAAITA010000006_1_95
   KEGG R03313; MetaNetX MNXR99896

3. L-glutamate 5-semialdehyde dehydratase (spontaneous)
   L-Glutamate5-semialdehyde -> H2O + H+ + 1-Pyrroline-5-carboxylate  (cytosol)
   KEGG R03314; MetaNetX MNXR99897

4. L-Proline:NAD+ 5-oxidoreductase, EC 1.5.1.2
   2 H+ + NADH + 1-Pyrroline-5-carboxylate -> NAD + L-Proline  (cytosol)
   Genes: JAAITA010000001_1_91
   KEGG R01248; MetaNetX MNXR102303

5. proline oxidase, EC 1.5.1.2
   L-Proline + Ubiquinone-8 -> H+ + 1-Pyrroline-5-carboxylate + Ubiquinol-8  (cytosol)
   Genes: JAAITA010000001_1_91

6. L-Proline:NADP+ 5-oxidoreductase, EC 1.5.1.2
   2 H+ + NADPH + 1-Pyrroline-5-carboxylate -> NADP + L-Proline  (cytosol)
   Genes: JAAITA010000001_1_91
   KEGG R01251; MetaNetX MNXR102302

7. trans-4-Hydroxy-L-proline:NAD+ 5-oxidoreductase, EC 1.5.1.2
   NAD + trans-4-Hydroxy-L-proline -> 2 H+ + NADH + 3-Hydroxy-L-1-pyrroline-5-carboxylate  (cytosol)
   Genes: JAAITA010000001_1_91
   KEGG R03291; MetaNetX MNXR100698

8. trans-4-Hydroxy-L-proline:NADP+ 5-oxidoreductase, EC 1.5.1.2
   NADP + trans-4-Hydroxy-L-proline -> 2 H+ + NADPH + 3-Hydroxy-L-1-pyrroline-5-carboxylate  (cytosol)
   Genes: JAAITA010000001_1_91
   KEGG R03293; MetaNetX MNXR100699

9. (S)-4-Amino-5-oxopentanoate:NADP+ 5-oxidoreductase, EC 1.2.1.41
   NADPH + L-Glutamyl 1-phosphate -> Phosphate + NADP + L-Glutamate1-semialdehyde  (cytosol)
   Genes: JAAITA010000006_1_95

Subsystem: L-proline biosynthesis I